Terpenoid backbone biosynthesis in Haemophilus influenzae CGSHiCZ412602
Subsystem of 1295140.4 (emmamglass/Bacterial_Pathogens_GENRE_Database), a genome-scale metabolic model of Haemophilus influenzae CGSHiCZ412602. It holds 11 reactions and 10 genes.
The model file names no subsystems; reactions are grouped by the subsystem or pathway that their identifiers have in BiGG, VMH, KEGG or MetaCyc, so a group may be only a fragment of its pathway.
Gene identifiers with a prefix, such as hia:H733_0262, appear to be sequence matches in KEGG and can belong to other species.

1. (E)-4-hydroxy-3-methylbut-2-en-1-yl-diphosphate:oxidized ferredoxin (rxn32619_c), EC 1.17.7.1
   2-C-methyl-D-erythritol2-4-cyclodiphosphate + 2 Reducedferredoxin + 2 H+ <=> 1-Hydroxy-2-methyl-2-butenyl 4-diphosphate + 2 Oxidizedferredoxin + H2O  (cytosol)
   Genes: hia:H733_0262

2. (E)-4-hydroxy-3-methylbut-2-en-1-yl diphosphate reductase (rxn26481_c), EC 1.17.1.2
   NADH + H+ + 1-Hydroxy-2-methyl-2-butenyl 4-diphosphate => H2O + NAD + DMAPP  (cytosol)
   Genes: sth:STH1670 or hia:H733_1433

3. (2E,6E)-farnesyl diphosphate synthetase (rxn38135_c), EC 2.5.1.1
   Isopentenyldiphosphate + DMAPP => PPi + H+ + Geranyldiphosphate  (cytosol)
   Genes: hia:H733_1001

4. (2E,6E)-farnesyl diphosphate synthase (rxn38104_c), EC 2.5.1.10
   Geranyldiphosphate + Isopentenyldiphosphate => PPi + H+ + Farnesyldiphosphate  (cytosol)
   Genes: hia:H733_1001

5. (2E,6E)-Farnesyl-Diphosphate:Isopentenyl-Diphosphate Farnesyltranstransferase (Adding 5 Isopentenyl Units) (rxn09037_c), EC 2.5.1.90
   5 Isopentenyldiphosphate + Farnesyldiphosphate => Farnesylfarnesylgeraniol + 5 PPi + 5 H+  (cytosol)
   Genes: hia:H733_1564

6. (E)-4-hydroxy-3-methylbut-2-en-1-yl diphosphate reductase (rxn19956_c), EC 1.17.1.2
   NADPH + H+ + 1-Hydroxy-2-methyl-2-butenyl 4-diphosphate => H2O + NADP + Isopentenyldiphosphate  (cytosol)
   Genes: sth:STH1670 or hia:H733_1433

7. Di-Trans,Poly-Cis-Decaprenyl-Diphosphate:Isopentenyl-Diphosphate (rxn32376_c), EC 2.5.1.31
   trans,trans,cis-Geranylgeranyl diphosphate + 7 Isopentenyldiphosphate => 7 PPi + 7 H+ + Bactoprenyl diphosphate  (cytosol)
   Genes: hin:HI0920

8. CAAX protease (rxn16686_c), EC 3.4.22.-, 3.4.24.84
   S-Farnesyl protein + H2O <=> Peptide + Protein C-terminal S-farnesyl-L-cysteine  (cytosol)
   Genes: apal:BN85403330

9. 2-C-methyl-D-erythritol 2,4-cyclodiphosphate synthase (rxn28646_c), EC 4.6.1.12
   CMP + 2-C-methyl-D-erythritol2-4-cyclodiphosphate => 2-phospho-4--cytidine5-diphospho-2-C-methyl-D-erythritol  (cytosol)
   Genes: hiq:CGSHiGG_06630

10. Cdp-Me Kinase (rxn27525_c), EC 2.7.1.148
   ATP + 4--cytidine5-diphospho-2-C-methyl-D-erythritol <=> ADP + H+ + 2-phospho-4--cytidine5-diphospho-2-C-methyl-D-erythritol  (cytosol)
   Genes: hia:H733_1196

11. 1-Deoxy-D-xylulose-5-phosphate isomeroreductase (rxn19646_c), EC 1.1.1.267
   2-C-methyl-D-erythritol4-phosphate + NADP <=> NADPH + H+ + 1-deoxy-D-xylulose5-phosphate  (cytosol)
   Genes: hia:H733_1640

Genes: hia:H733_0262, apal:BN85403330, hiq:CGSHiGG_06630, hia:H733_1564, hia:H733_1640, hia:H733_1001, hia:H733_1196, sth:STH1670, hia:H733_1433, hin:HI0920